One subsystem of Lactobacillus salivarius strain NCIMB8818 (Tjmoutinho/Lactobacillus), a genome-scale metabolic model of Ligilactobacillus salivarius: 18 reactions and 5 genes.
The model file names no subsystems; reactions are grouped by the subsystem or pathway that their identifiers have in BiGG, VMH, KEGG or MetaCyc, so a group may be only a fragment of its pathway.

1. Dodecanoyl-[acyl-carrier protein]:malonyl-CoA C-acyltransferase(decarboxylating, oxoacyl- and enoyl-reducing), EC 1.3.1.9, 2.3.1.86
   NADH + 2 H+ + (2E)-Dodecenoyl-[acp] -> NAD + Dodecanoyl-ACP  (cytosol)
   Genes: 1624__SBML_DOT.SBML_DOT__peg_._1505

2. dodecanoyl-[acyl-carrier-protein]:malonyl-[acyl-carrier-protein] C-acyltransferase (decarboxylating), EC 2.3.1.179, 2.3.1.180, 2.3.1.41
   Dodecanoyl-ACP + Malonyl-acyl-carrierprotein- -> CO2 + 3-oxotetradecanoyl-acp + ACP  (cytosol)
   Genes: (1624__SBML_DOT.SBML_DOT__peg_._1495 or 1624__SBML_DOT.SBML_DOT__peg_._308) and 1624__SBML_DOT.SBML_DOT__peg_._1499

3. [Acyl-carrier-protein] acetyltransferase
   CoA + H+ + hexadecanoyl-acp <-> Palmitoyl-CoA + ACP  (cytosol)
   Genes: 1624__SBML_DOT.SBML_DOT__peg_._1497

4. Malonyl-CoA:[acyl-carrier-protein] S-malonyltransferase, EC 2.3.1.39, 2.3.1.85, 2.3.1.86
   H+ + Malonyl-CoA + ACP <-> CoA + Malonyl-acyl-carrierprotein-  (cytosol)
   Genes: 1624__SBML_DOT.SBML_DOT__peg_._1497

5. butyryl-[acyl-carrier protein]:malonyl-[acyl-carrier-protein] C-acyltransferase (decarboxylating), EC 2.3.1.179, 2.3.1.180, 2.3.1.41
   Butyryl-ACP + Malonyl-acyl-carrierprotein- -> CO2 + 3-Oxohexanoyl-[acp] + ACP  (cytosol)
   Genes: (1624__SBML_DOT.SBML_DOT__peg_._1495 or 1624__SBML_DOT.SBML_DOT__peg_._308) and 1624__SBML_DOT.SBML_DOT__peg_._1499

6. acetyl-CoA:[acyl-carrier-protein] S-acetyltransferase, EC 2.3.1.179, 2.3.1.180, 2.3.1.38
   Acetyl-CoA + ACP <-> CoA + Acetyl-ACP  (cytosol)
   Genes: (1624__SBML_DOT.SBML_DOT__peg_._1495 or 1624__SBML_DOT.SBML_DOT__peg_._308) and 1624__SBML_DOT.SBML_DOT__peg_._1499

7. Acyl-[acyl-carrier-protein]:malonyl-[acyl-carrier-protein] C-acyltransferase (decarboxylating), EC 2.3.1.179, 2.3.1.180, 2.3.1.41
   Malonyl-acyl-carrierprotein- + Acetyl-ACP -> CO2 + Acetoacetyl-ACP + ACP  (cytosol)
   Genes: (1624__SBML_DOT.SBML_DOT__peg_._1495 or 1624__SBML_DOT.SBML_DOT__peg_._308) and 1624__SBML_DOT.SBML_DOT__peg_._1499

8. hexanoyl-[acyl-carrier protein]:malonyl-[acyl-carrier-protein] C-acyltransferase (decarboxylating), EC 2.3.1.179, 2.3.1.180, 2.3.1.41
   H+ + Hexanoyl-ACP + Malonyl-acyl-carrierprotein- -> CO2 + 3-oxooctanoyl-acp + ACP  (cytosol)
   Genes: (1624__SBML_DOT.SBML_DOT__peg_._1495 or 1624__SBML_DOT.SBML_DOT__peg_._308) and 1624__SBML_DOT.SBML_DOT__peg_._1499

9. Decanoyl-[acyl-carrier protein]:malonyl-[acyl-carrier-protein] C-acyltransferase (decarboxylating), EC 2.3.1.179, 2.3.1.180, 2.3.1.41
   Decanoyl-ACP + Malonyl-acyl-carrierprotein- -> CO2 + 3-oxododecanoyl-acp + ACP  (cytosol)
   Genes: (1624__SBML_DOT.SBML_DOT__peg_._1495 or 1624__SBML_DOT.SBML_DOT__peg_._308) and 1624__SBML_DOT.SBML_DOT__peg_._1499

10. Tetradecanoyl-[acyl-carrier protein]:malonyl-[acyl-carrier-protein] C-acyltransferase (decarboxylating), EC 2.3.1.179, 2.3.1.180, 2.3.1.41
   Myristoyl-ACP + Malonyl-acyl-carrierprotein- -> CO2 + 3-oxohexadecanoyl-acp + ACP  (cytosol)
   Genes: (1624__SBML_DOT.SBML_DOT__peg_._1495 or 1624__SBML_DOT.SBML_DOT__peg_._308) and 1624__SBML_DOT.SBML_DOT__peg_._1499

11. Octanoyl-[acyl-carrier protein]:malonyl-[acyl-carrier-protein] C-acyltransferase (decarboxylating), EC 2.3.1.179, 2.3.1.180, 2.3.1.41
   Octanoyl-ACP + Malonyl-acyl-carrierprotein- -> CO2 + 3-oxodecanoyl-acp + ACP  (cytosol)
   Genes: (1624__SBML_DOT.SBML_DOT__peg_._1495 or 1624__SBML_DOT.SBML_DOT__peg_._308) and 1624__SBML_DOT.SBML_DOT__peg_._1499

12. Decanoyl-[acyl-carrier protein]:malonyl-CoA C-acyltransferase(decarboxylating, oxoacyl- and enoyl-reducing), EC 1.3.1.9, 2.3.1.86
   NADH + 2 H+ + (2E)-Decenoyl-[acp] -> NAD + Decanoyl-ACP  (cytosol)
   Genes: 1624__SBML_DOT.SBML_DOT__peg_._1505

13. Butyryl-[acyl-carrier protein]:malonyl-CoA C-acyltransferase(decarboxylating, oxoacyl- and enoyl-reducing), EC 1.3.1.9, 2.3.1.86
   NADH + 2 H+ + But-2-enoyl-[acyl-carrier protein] -> NAD + Butyryl-ACP  (cytosol)
   Genes: 1624__SBML_DOT.SBML_DOT__peg_._1505

14. rxn07579, EC 1.3.1.-, 1.3.1.9
   NADH + H+ + (2E)-Octadecenoyl-[acp] <-> NAD + Stearoyl-[acyl-carrier protein]  (cytosol)
   Genes: 1624__SBML_DOT.SBML_DOT__peg_._1505

15. Octanoyl-[acyl-carrier protein]:malonyl-CoA C-acyltransferase(decarboxylating, oxoacyl- and enoyl-reducing), EC 1.3.1.9, 2.3.1.86
   NADH + H+ + (2E)-Octenoyl-[acp] -> NAD + Octanoyl-ACP  (cytosol)
   Genes: 1624__SBML_DOT.SBML_DOT__peg_._1505

16. Hexadecanoyl-[acyl-carrier protein]:malonyl-CoA C-acyltransferase(decarboxylating, oxoacyl- and enoyl-reducing), EC 1.3.1.9, 2.3.1.86
   NADH + H+ + (2E)-Hexadecenoyl-[acp] -> NAD + hexadecanoyl-acp  (cytosol)
   Genes: 1624__SBML_DOT.SBML_DOT__peg_._1505

17. Tetradecanoyl-[acyl-carrier protein]:malonyl-CoA C-acyltransferase(decarboxylating, oxoacyl- and enoyl-reducing), EC 1.3.1.9, 2.3.1.86
   NADH + 2 H+ + (2E)-Tetradecenoyl-[acp] -> NAD + Myristoyl-ACP  (cytosol)
   Genes: 1624__SBML_DOT.SBML_DOT__peg_._1505

18. Hexanoyl-[acyl-carrier protein]:malonyl-CoA C-acyltransferase(decarboxylating, oxoacyl- and enoyl-reducing), EC 1.3.1.9, 2.3.1.86
   NADH + H+ + (2E)-Hexenoyl-[acp] -> NAD + Hexanoyl-ACP  (cytosol)
   Genes: 1624__SBML_DOT.SBML_DOT__peg_._1505

Subsystem: Fatty acid biosynthesis